A KEGG organism pathway
Organism: Burkholderia multivorans DDS 15A-1 (Prokaryotes > Bacteria > Betaproteobacteria > Burkholderia)
Genes are placed on KEGG's reference pathway by orthology. The organism may not use every step.

Reaction sequence 1:
Step 1: D-Fructose 6-phosphate => D-Glucosamine 6-phosphate. L-Glutamine + D-Fructose 6-phosphate <=> L-Glutamate + D-Glucosamine 6-phosphate (R00768, EC 2.6.1.16). Catalysed by glutamine---fructose-6-phosphate transaminase (isomerizing): glmS (DM80_1941), glmS (DM80_3649), DM80_2093, glmS (DM80_4348).
Step 2: D-Glucosamine 6-phosphate <=> alpha-D-Glucosamine 1-phosphate. alpha-D-Glucosamine 1-phosphate <=> D-Glucosamine 6-phosphate (R02060, EC 5.4.2.10). Catalysed by phosphoglucosamine mutase: glmM (DM80_354).
Step 3: alpha-D-Glucosamine 1-phosphate => N-Acetyl-alpha-D-glucosamine 1-phosphate. Acetyl-CoA + alpha-D-Glucosamine 1-phosphate <=> CoA + N-Acetyl-alpha-D-glucosamine 1-phosphate (R05332, EC 2.3.1.157). Catalysed by bifunctional UDP-N-acetylglucosamine pyrophosphorylase / glucosamine-1-phosphate N-acetyltransferase: glmU (DM80_1942).
Step 4: N-Acetyl-alpha-D-glucosamine 1-phosphate => UDP-N-acetyl-alpha-D-glucosamine. UTP + N-Acetyl-alpha-D-glucosamine 1-phosphate <=> Diphosphate + UDP-N-acetyl-alpha-D-glucosamine (R00416, EC 2.7.7.23). Catalysed by bifunctional UDP-N-acetylglucosamine pyrophosphorylase / glucosamine-1-phosphate N-acetyltransferase: glmU.
Step 5: UDP-N-acetyl-alpha-D-glucosamine => UDP-N-acetyl-3-(1-carboxyvinyl)-D-glucosamine. Phosphoenolpyruvate + UDP-N-acetyl-alpha-D-glucosamine <=> UDP-N-acetyl-3-(1-carboxyvinyl)-D-glucosamine + Orthophosphate (R00660, EC 2.5.1.7). Catalysed by UDP-N-acetylglucosamine 1-carboxyvinyltransferase: murA (DM80_1254), DM80_3403.
Step 6: UDP-N-acetyl-3-(1-carboxyvinyl)-D-glucosamine => UDP-N-acetylmuramate. UDP-N-acetylmuramate + NAD+ <=> UDP-N-acetyl-3-(1-carboxyvinyl)-D-glucosamine + NADH + H+ (R03191, EC 1.3.1.98). Catalysed by UDP-N-acetylmuramate dehydrogenase: murB (DM80_2410). Alternatively: UDP-N-acetylmuramate + NADP+ <=> UDP-N-acetyl-3-(1-carboxyvinyl)-D-glucosamine + NADPH + H+ (R03192, EC 1.3.1.98). Catalysed by UDP-N-acetylmuramate dehydrogenase: murB.

Reaction sequence 2:
Step 1: 1,6-Anhydro-N-acetyl-beta-muramate => N-Acetylmuramic acid 6-phosphate. ATP + 1,6-Anhydro-N-acetyl-beta-muramate + H2O <=> ADP + N-Acetylmuramic acid 6-phosphate (R12755, EC 2.7.1.170). Catalysed by anhydro-N-acetylmuramic acid kinase: DM80_989.
Step 2: N-Acetylmuramic acid 6-phosphate => N-Acetylmuramate. N-Acetylmuramic acid 6-phosphate + H2O <=> N-Acetylmuramate + Orthophosphate (R11785, EC 3.1.3.105). Catalysed by N-acetyl-D-muramate 6-phosphate phosphatase: gph (DM80_606).
Step 3: N-Acetylmuramate => N-Acetylmuramic acid alpha-1-phosphate. N-Acetylmuramate + ATP <=> N-Acetylmuramic acid alpha-1-phosphate + ADP (R11024, EC 2.7.1.221). Catalysed by N-acetylmuramate 1-kinase: DM80_2203.
Step 4: N-Acetylmuramic acid alpha-1-phosphate => UDP-N-acetylmuramate. N-Acetylmuramic acid alpha-1-phosphate + UTP <=> UDP-N-acetylmuramate + Diphosphate (R11025, EC 2.7.7.99). Catalysed by N-acetyl-alpha-D-muramate 1-phosphate uridylyltransferase: DM80_2202.

Reaction sequence 3:
Step 1: alpha-D-Glucose => alpha-D-Glucose 6-phosphate. ATP + alpha-D-Glucose <=> ADP + alpha-D-Glucose 6-phosphate (R01786, EC 2.7.1.2). Catalysed by glucokinase: glk (DM80_735).
Step 2: alpha-D-Glucose 6-phosphate <=> D-Glucose 1-phosphate. D-Glucose 1-phosphate <=> alpha-D-Glucose 6-phosphate (R00959, EC 5.4.2.2). Catalysed by phosphomannomutase / phosphoglucomutase: DM80_783.
Step 3: D-Glucose 1-phosphate <=> UDP-glucose. UTP + D-Glucose 1-phosphate <=> Diphosphate + UDP-glucose (R00289, EC 2.7.7.9). Catalysed by UTP--glucose-1-phosphate uridylyltransferase: galU (DM80_216), galU (DM80_3808).

Reaction sequence 4:
Step 1: UDP-glucose => UDP-glucuronate. UDP-glucose + H2O + 2 NAD+ <=> UDP-glucuronate + 2 NADH + 2 H+ (R00286, EC 1.1.1.22). Catalysed by UDPglucose 6-dehydrogenase: DM80_4090, DM80_5152, DM80_592.
Step 2: UDP-glucuronate => UDP-D-xylose. UDP-glucuronate <=> UDP-D-xylose + CO2 (R01384, EC 4.1.1.35). Catalysed by UDP-glucuronate decarboxylase: DM80_5669, DM80_5154.
Step 3: UDP-D-xylose <=> UDP-L-arabinose. UDP-L-arabinose <=> UDP-D-xylose (R01473, EC 5.1.3.5). Catalysed by UDP-arabinose 4-epimerase: galE (DM80_5153).

Reaction sequence 5:
Step 1: D-Fructose 6-phosphate <=> D-Mannose 6-phosphate. D-Mannose 6-phosphate <=> D-Fructose 6-phosphate (R00772, EC 5.3.1.8). Catalysed by mannose-1-phosphate guanylyltransferase / mannose-6-phosphate isomerase: DM80_808, DM80_4092, DM80_3565.
Step 2: D-Mannose 6-phosphate <=> D-Mannose 1-phosphate (R01818, EC 5.4.2.8). Catalysed by phosphomannomutase / phosphoglucomutase: DM80_783.
Step 3: D-Mannose 1-phosphate <=> GDP-mannose. GTP + D-Mannose 1-phosphate <=> Diphosphate + GDP-mannose (R00885, EC 2.7.7.13). Catalysed by mannose-1-phosphate guanylyltransferase / mannose-6-phosphate isomerase: DM80_808, DM80_4092, DM80_3565.

Further reactions:
- UDP-glucose <=> UDP-alpha-D-galactose (R00291, EC 5.1.3.2). Catalysed by UDP-glucose 4-epimerase: galE (DM80_787).
- N-Acetyl-D-glucosamine 6-phosphate => D-Glucosamine 6-phosphate. N-Acetyl-D-glucosamine 6-phosphate + H2O <=> D-Glucosamine 6-phosphate + Acetate (R02059, EC 3.5.1.25). Catalysed by N-acetylglucosamine-6-phosphate deacetylase: nagA (DM80_2092).
- N-Acetyl-D-glucosamine => N-Acetyl-D-glucosamine 6-phosphate. Protein N(pi)-phospho-L-histidine + N-Acetyl-D-glucosamine <=> Protein histidine + N-Acetyl-D-glucosamine 6-phosphate (R05199, EC 2.7.1.193). Catalysed by N-acetylglucosamine PTS system EIICBA or EIICB component: nagE (DM80_2095).
- N-Acetyl-D-glucosamine => N-Acetyl-alpha-D-glucosamine 1-phosphate. N-Acetyl-D-glucosamine + ATP <=> N-Acetyl-alpha-D-glucosamine 1-phosphate + ADP (R08968, EC 2.7.1.162, 2.7.1.-). Catalysed by N-acetylmuramate 1-kinase: DM80_2203.
- D-Glucosamine => D-Glucosamine 6-phosphate. ATP + D-Glucosamine <=> ADP + D-Glucosamine 6-phosphate (R01961, EC 2.7.1.8). Catalysed by glucosamine kinase: DM80_1532.
- Chitobiose => N-Acetyl-D-glucosamine. Chitobiose + H2O <=> 2 N-Acetyl-D-glucosamine (R00022, EC 3.2.1.52). Catalysed by beta-N-acetylhexosaminidase: DM80_502.
- alpha-D-Glucose 6-phosphate <=> beta-D-Fructose 6-phosphate (R02740, EC 5.3.1.9). Catalysed by glucose-6-phosphate isomerase: DM80_3109.
- alpha-D-Glucose 6-phosphate <=> D-Fructose 6-phosphate (R13199, EC 5.3.1.9). Catalysed by glucose-6-phosphate isomerase: DM80_3109.
- D-Mannose => D-Mannose 6-phosphate. Protein N(pi)-phospho-L-histidine + D-Mannose <=> Protein histidine + D-Mannose 6-phosphate (R02630, EC 2.7.1.191). Catalysed by mannose PTS system EIIA component: DM80_2055.
- D-Fructose => D-Fructose 6-phosphate. ATP + D-Fructose <=> ADP + D-Fructose 6-phosphate (R00760, EC 2.7.1.4). Catalysed by fructokinase: DM80_1949, DM80_2368, DM80_117.

Other genes on the map:
- arnC (DM80_3166): undecaprenyl-phosphate 4-deoxy-4-formamido-L-arabinose transferase [K10012; EC 2.4.2.53]
- DM80_3163: polysaccharide deacetylase family protein [K13014; EC 3.5.1.-]
- gmd (DM80_796): GDP-mannose 4,6-dehydratase [K01711; EC 4.2.1.47]
- gmd (DM80_3815): GDP-mannose 4,6-dehydratase [K01711; EC 4.2.1.47]
- DM80_3816: 3-beta hydroxysteroid dehydrogenase/isomerase family protein [K22252; EC 1.1.1.135]
- DM80_797: 3-beta hydroxysteroid dehydrogenase/isomerase family protein [K22252; EC 1.1.1.135]
- DM80_2472: 2Fe-2S iron-sulfur cluster binding domain protein [K00523; EC 1.17.1.1]

This pathway is Amino sugar and nucleotide sugar metabolism - Burkholderia multivorans DDS 15A-1.
KEGG pathway bmk00520
Class: Metabolism > Glycan biosynthesis and metabolism

Modules complete in this genome:
- UDP-Glc biosynthesis, Glc => UDP-Glc (M00549)
- UDP-GlcNAc biosynthesis, prokaryotes, Fru-6P => UDP-GlcNAc (M00909)
- UDP-MurNAc biosynthesis, Fru-6P => UDP-MurNAc (M00995)
- UDP-Xyl/L-Ara biosynthesis, UDP-Glc => UDP-Xyl => UDP-L-Ala (M00997)
- UDP-MurNAc biosynthesis, anhMurNAc => UDP-MurNAc (M00996)
- GDP-Man biosynthesis, Fru-6P => GDP-Man (M01000)
